Path2Models BMID000000141136: Fatty acid elongation
Organism: Methanococcus maripaludis X1
1 reaction and 1 gene.
The model assigns no subsystems; reactions are grouped by the KEGG pathway of their KEGG reaction, so a group may be only a fragment of its pathway. Arrows are two-way because the pipeline did not curate directions.

reaction | equation | compartment | EC | gene rule | PMID
MNXR343_i: butanoyl-CoA:acetyl-CoA C-butanoyltransferase | CoA + 3-oxohexanoyl-CoA <=> acetyl-CoA(4-) + butanoyl-CoA | intracellular | 2.3.1.155, 2.3.1.16, 2.3.1.9 | GYY_RS06725 | -